The Consensus Genome-Scale Metabolic Model of Yeast (SysBioChalmers/overflow): Transport [e, ce]
Organism: Saccharomyces cerevisiae S288C
4 reactions and 2 genes.

reaction | equation | compartment | EC | gene rule | PMID
r_1278_EXP_1: zymosterol transport | 187.197 prot_P40550 [cytoplasm] + zymosterol [extracellular] => zymosterol [cell envelope] | several | - | PDR11 [YIL013C] | 12077145
r_1278_REV_EXP_1: zymosterol transport (reversible) | 187.197 prot_P40550 [cytoplasm] + zymosterol [cell envelope] => zymosterol [extracellular] | several | - | PDR11 [YIL013C] | 12077145
r_1278_EXP_2: zymosterol transport | 254.302 prot_Q08409 [cytoplasm] + zymosterol [extracellular] => zymosterol [cell envelope] | several | - | AUS1 [YOR011W] | 12077145
r_1278_REV_EXP_2: zymosterol transport (reversible) | 254.302 prot_Q08409 [cytoplasm] + zymosterol [cell envelope] => zymosterol [extracellular] | several | - | AUS1 [YOR011W] | 12077145

Genes: PDR11, AUS1